Fatty acid activation (cytosolic) in Homo sapiens
Subsystem of blankName (QuantitativeBiology/ai-hackathon-humangem), a genome-scale metabolic model of Homo sapiens. It holds 67 reactions and 16 genes.

1. Butanoate:CoA ligase (AMP-forming), EC 6.2.1.2
   ATP + butyrate + CoA -> AMP + butyryl-CoA + PPi  (cytosol)
   Genes: ACSM3 or ACSM2B or ACSM1 or ACSM5 or ACSM2A or ACSM4

2. MAR00165, EC 6.2.1.2
   ATP + CoA + valeric acid -> AMP + pentanoyl-CoA + PPi  (cytosol)
   Genes: ACSM3 or ACSM2B or ACSM1 or ACSM5 or ACSM2A or ACSM4

3. MAR00168, EC 6.2.1.2
   ATP + CoA + hexanoic acid -> AMP + hexanoyl-CoA + PPi  (cytosol)
   Genes: ACSM3 or ACSM2B or ACSM1 or ACSM5 or ACSM2A or ACSM4

4. MAR00171, EC 6.2.1.2
   ATP + CoA + heptylic acid -> AMP + heptanoyl-CoA + PPi  (cytosol)
   Genes: ACSM3 or ACSM2B or ACSM1 or ACSM5 or ACSM2A or ACSM4

5. MAR00174, EC 6.2.1.2
   ATP + CoA + octanoic acid -> AMP + octanoyl-CoA + PPi  (cytosol)
   Genes: ACSM3 or ACSM2B or ACSM1 or ACSM5 or ACSM2A or ACSM4

6. MAR00177, EC 6.2.1.2
   ATP + CoA + nonanoic acid -> AMP + nonanoyl-CoA + PPi  (cytosol)
   Genes: ACSM3 or ACSM2B or ACSM1 or ACSM5 or ACSM2A or ACSM4

7. MAR00180, EC 6.2.1.2
   ATP + CoA + decanoic acid -> AMP + decanoyl-CoA + PPi  (cytosol)
   Genes: ACSM3 or ACSM2B or ACSM1 or ACSM5 or ACSM2A or ACSM4

8. MAR00184, EC 6.2.1.2
   ATP + CoA + undecylic acid -> AMP + PPi + undecanoyl-CoA  (cytosol)
   Genes: ACSM3 or ACSM2B or ACSM1 or ACSM5 or ACSM2A or ACSM4

9. MAR00188, EC 6.2.1.3
   ATP + CoA + lauric acid -> AMP + lauroyl-CoA + PPi  (cytosol)
   Genes: ACSL4 or ACSBG1 or ACSL3 or ACSBG2 or SLC27A2 or ACSL1 or ACSL6 or ACSL5

10. MAR00192, EC 6.2.1.3
   ATP + CoA + tridecylic acid -> AMP + PPi + tridecanoyl-CoA  (cytosol)
   Genes: ACSL4 or ACSBG1 or ACSL3 or ACSBG2 or SLC27A2 or ACSL1 or ACSL6 or ACSL5

11. MAR00196, EC 6.2.1.3
   ATP + CoA + myristic acid -> AMP + myristoyl-CoA + PPi  (cytosol)
   Genes: ACSL4 or ACSBG1 or ACSL3 or ACSBG2 or SLC27A2 or ACSL1 or ACSL6 or ACSL5

12. MAR00200, EC 6.2.1.3
   (9E)-tetradecenoic acid + ATP + CoA -> (9E)-tetradecenoyl-CoA + AMP + PPi  (cytosol)
   Genes: ACSL4 or ACSBG1 or ACSL3 or ACSBG2 or SLC27A2 or ACSL1 or ACSL6 or ACSL5

13. MAR00204, EC 6.2.1.3
   (7Z)-tetradecenoic acid + ATP + CoA -> (7Z)-tetradecenoyl-CoA + AMP + PPi  (cytosol)
   Genes: ACSL4 or ACSBG1 or ACSL3 or ACSBG2 or SLC27A2 or ACSL1 or ACSL6 or ACSL5

14. MAR00209, EC 6.2.1.3
   ATP + CoA + physeteric acid -> 5-tetradecenoyl-CoA + AMP + PPi  (cytosol)
   Genes: ACSL4 or ACSBG1 or ACSL3 or ACSBG2 or SLC27A2 or ACSL1 or ACSL6 or ACSL5

15. MAR00213, EC 6.2.1.3
   ATP + CoA + pentadecylic acid -> AMP + pentadecanoyl-CoA + PPi  (cytosol)
   Genes: ACSL4 or ACSBG1 or ACSL3 or ACSBG2 or SLC27A2 or ACSL1 or ACSL6 or ACSL5

16. Palmitate:CoA ligase (AMP-forming), EC 6.2.1.3
   ATP + CoA + palmitate -> AMP + palmitoyl-CoA + PPi  (cytosol)
   Genes: ACSL4 or ACSBG1 or ACSL3 or ACSBG2 or SLC27A2 or ACSL1 or ACSL6 or ACSL5
   Evidence: PMID 8584017, 10548543, 17379924, 17681178, 10548543

17. MAR00226, EC 6.2.1.3
   ATP + CoA + palmitolate -> AMP + palmitoleoyl-CoA + PPi  (cytosol)
   Genes: ACSL4 or ACSBG1 or ACSL3 or ACSBG2 or SLC27A2 or ACSL1 or ACSL6 or ACSL5
   Evidence: PMID 8584017, 9784915, 10479480

18. MAR00233, EC 6.2.1.3
   7-palmitoleic acid + ATP + CoA -> 7-hexadecenoyl-CoA + AMP + PPi  (cytosol)
   Genes: ACSL4 or ACSBG1 or ACSL3 or ACSBG2 or SLC27A2 or ACSL1 or ACSL6 or ACSL5

19. MAR00237, EC 6.2.1.3
   ATP + CoA + margaric acid -> AMP + heptadecanoyl-CoA + PPi  (cytosol)
   Genes: ACSL4 or ACSBG1 or ACSL3 or ACSBG2 or SLC27A2 or ACSL1 or ACSL6 or ACSL5

20. MAR00241, EC 6.2.1.3
   (10Z)-heptadecenoic acid + ATP + CoA -> (10Z)-heptadecenoyl-CoA + AMP + PPi  (cytosol)
   Genes: ACSL4 or ACSBG1 or ACSL3 or ACSBG2 or SLC27A2 or ACSL1 or ACSL6 or ACSL5

21. MAR00245, EC 6.2.1.3
   9-heptadecylenic acid + ATP + CoA -> 9-heptadecenoyl-CoA + AMP + PPi  (cytosol)
   Genes: ACSL4 or ACSBG1 or ACSL3 or ACSBG2 or SLC27A2 or ACSL1 or ACSL6 or ACSL5

22. MAR00249, EC 6.2.1.3
   ATP + CoA + stearate -> AMP + PPi + stearoyl-CoA  (cytosol)
   Genes: ACSL4 or ACSBG1 or ACOT2 or ACSL3 or ACSBG2 or SLC27A2 or ACSL1 or ACSL6 or ACOT4 or ACSL5
   Evidence: PMID 8584017

23. MAR00255, EC 6.2.1.3
   (13Z)-octadecenoic acid + ATP + CoA -> (13Z)-octadecenoyl-CoA + AMP + PPi  (cytosol)
   Genes: ACSL4 or ACSBG1 or ACSL3 or ACSBG2 or SLC27A2 or ACSL1 or ACSL6 or ACSL5

24. MAR00259, EC 6.2.1.3
   ATP + cis-vaccenic acid + CoA -> AMP + cis-vaccenoyl-CoA + PPi  (cytosol)
   Genes: ACSL4 or ACSBG1 or ACSL3 or ACSBG2 or SLC27A2 or ACSL1 or ACSL6 or ACSL5

25. MAR00263, EC 6.2.1.3
   ATP + CoA + oleate -> AMP + oleoyl-CoA + PPi  (cytosol)
   Genes: ACSL4 or ACSBG1 or ACSL3 or ACSBG2 or SLC27A2 or ACSL1 or ACSL6 or ACSL5
   Evidence: PMID 8584017

26. MAR00267, EC 6.2.1.3
   ATP + CoA + elaidate -> (9E)-octadecenoyl-CoA + AMP + PPi  (cytosol)
   Genes: ACSL4 or ACSBG1 or ACSL3 or ACSBG2 or SLC27A2 or ACSL1 or ACSL6 or ACSL5

27. MAR00271, EC 6.2.1.3
   (7Z)-octadecenoic acid + ATP + CoA -> (13Z)-octadecenoyl-CoA + AMP + PPi  (cytosol)
   Genes: ACSL4 or ACSBG1 or ACSL3 or ACSBG2 or SLC27A2 or ACSL1 or ACSL6 or ACSL5

28. MAR00275, EC 6.2.1.3
   (6Z,9Z)-octadecadienoic acid + ATP + CoA -> (6Z,9Z)-octadecadienoyl-CoA + AMP + PPi  (cytosol)
   Genes: ACSL4 or ACSBG1 or ACSL3 or ACSBG2 or SLC27A2 or ACSL1 or ACSL6 or ACSL5

29. MAR00279, EC 6.2.1.3
   ATP + CoA + nonadecylic acid -> AMP + nonadecanoyl-CoA + PPi  (cytosol)
   Genes: ACSL4 or ACSBG1 or ACSL3 or ACSBG2 or SLC27A2 or ACSL1 or ACSL6 or ACSL5

30. MAR00283, EC 6.2.1.3
   ATP + CoA + eicosanoate -> AMP + eicosanoyl-CoA + PPi  (cytosol)
   Genes: ACSL4 or ACSBG1 or ACSL3 or ACSBG2 or SLC27A2 or ACSL1 or ACSL6 or ACSL5

31. MAR00289, EC 6.2.1.3
   (13Z)-eicosenoic acid + ATP + CoA -> (13Z)-eicosenoyl-CoA + AMP + PPi  (cytosol)
   Genes: ACSL4 or ACSBG1 or ACSL3 or ACSBG2 or SLC27A2 or ACSL1 or ACSL6 or ACSL5

32. MAR00293, EC 6.2.1.3
   ATP + cis-gondoic acid + CoA -> (11Z)-eicosenoyl-CoA + AMP + PPi  (cytosol)
   Genes: ACSL4 or ACSBG1 or ACSL3 or ACSBG2 or SLC27A2 or ACSL1 or ACSL6 or ACSL5

33. MAR00297, EC 6.2.1.3
   9-eicosenoic acid + ATP + CoA -> 9-eicosenoyl-CoA + AMP + PPi  (cytosol)
   Genes: ACSL4 or ACSBG1 or ACSL3 or ACSBG2 or SLC27A2 or ACSL1 or ACSL6 or ACSL5

34. MAR00301, EC 6.2.1.3
   8,11-eicosadienoic acid + ATP + CoA -> (8Z,11Z)-eicosadienoyl-CoA + AMP + PPi  (cytosol)
   Genes: ACSL4 or ACSBG1 or ACSL3 or ACSBG2 or SLC27A2 or ACSL1 or ACSL6 or ACSL5

35. MAR00305, EC 6.2.1.3
   ATP + CoA + mead acid -> (5Z,8Z,11Z)-eicosatrienoyl-CoA + AMP + PPi  (cytosol)
   Genes: ACSL4 or ACSBG1 or ACSL3 or ACSBG2 or SLC27A2 or ACSL1 or ACSL6 or ACSL5

36. MAR00309, EC 6.2.1.3
   ATP + CoA + heneicosanoic acid -> AMP + heneicosanoyl-CoA + PPi  (cytosol)
   Genes: ACSL4 or ACSBG1 or ACSL3 or ACSBG2 or SLC27A2 or ACSL1 or ACSL6 or ACSL5

37. MAR00313, EC 6.2.1.3
   ATP + behenic acid + CoA -> AMP + docosanoyl-CoA + PPi  (cytosol)
   Genes: ACSL4 or ACSBG1 or ACSL3 or ACSBG2 or SLC27A2 or ACSL1 or ACSL6 or ACSL5

38. MAR00319, EC 6.2.1.3
   ATP + cis-erucic acid + CoA -> (13Z)-docosenoyl-CoA + AMP + PPi  (cytosol)
   Genes: ACSL4 or ACSBG1 or ACSL3 or ACSBG2 or SLC27A2 or ACSL1 or ACSL6 or ACSL5

39. MAR00323, EC 6.2.1.3
   ATP + cis-cetoleic acid + CoA -> (11Z)-docosenoyl-CoA + AMP + PPi  (cytosol)
   Genes: ACSL4 or ACSBG1 or ACSL3 or ACSBG2 or SLC27A2 or ACSL1 or ACSL6 or ACSL5

40. MAR00327, EC 6.2.1.3
   ATP + CoA + tricosanoic acid -> AMP + PPi + tricosanoyl-CoA  (cytosol)
   Genes: ACSL4 or ACSBG1 or ACSL3 or ACSBG2 or SLC27A2 or ACSL1 or ACSL6 or ACSL5

41. MAR00331, EC 6.2.1.3
   ATP + CoA + lignocerate -> AMP + PPi + tetracosanoyl-CoA  (cytosol)
   Genes: ACSL4 or ACSBG1 or ACSL3 or ACSBG2 or SLC27A2 or ACSL1 or ACSL6 or ACSL5

42. MAR00337, EC 6.2.1.3
   ATP + CoA + nervonic acid -> (15Z)-tetracosenoyl-CoA + AMP + PPi  (cytosol)
   Genes: ACSL4 or ACSBG1 or ACSL3 or ACSBG2 or SLC27A2 or ACSL1 or ACSL6 or ACSL5

43. MAR00341, EC 6.2.1.3
   ATP + cerotic acid + CoA -> AMP + hexacosanoyl-CoA + PPi  (cytosol)
   Genes: ACSL4 or ACSBG1 or ACSL3 or ACSBG2 or SLC27A2 or ACSL1 or ACSL6 or ACSL5

44. MAR00345, EC 6.2.1.3
   ATP + CoA + ximenic acid -> AMP + hexacosenoyl-CoA + PPi  (cytosol)
   Genes: ACSL4 or ACSBG1 or ACSL3 or ACSBG2 or SLC27A2 or ACSL1 or ACSL6 or ACSL5

45. MAR00349, EC 6.2.1.3
   ATP + CoA + linolenate -> AMP + linolenoyl-CoA + PPi  (cytosol)
   Genes: ACSL4 or ACSBG1 or ACSL3 or ACSBG2 or SLC27A2 or ACSL1 or ACSL6 or ACSL5

46. MAR00353, EC 6.2.1.3
   ATP + CoA + stearidonic acid -> (6Z,9Z,12Z,15Z)-octadecatetraenoyl-CoA + AMP + PPi  (cytosol)
   Genes: ACSL4 or ACSBG1 or ACSL3 or ACSBG2 or SLC27A2 or ACSL1 or ACSL6 or ACSL5

47. MAR00357, EC 6.2.1.3
   ATP + CoA + omega-3-arachidonic acid -> (8Z,11Z,14Z,17Z)-eicosatetraenoyl-CoA + AMP + PPi  (cytosol)
   Genes: ACSL4 or ACSBG1 or ACSL3 or ACSBG2 or SLC27A2 or ACSL1 or ACSL6 or ACSL5

48. MAR00361, EC 6.2.1.3
   ATP + CoA + EPA -> (5Z,8Z,11Z,14Z,17Z)-eicosapentaenoyl-CoA + AMP + PPi  (cytosol)
   Genes: ACSL4 or ACSBG1 or ACSL3 or ACSBG2 or SLC27A2 or ACSL1 or ACSL6 or ACSL5
   Evidence: PMID 10479480, 9784915, 10479480, 9784915

49. MAR00365, EC 6.2.1.3
   ATP + CoA + DPA -> (7Z,10Z,13Z,16Z,19Z)-docosapentaenoyl-CoA + AMP + PPi  (cytosol)
   Genes: ACSL4 or ACSBG1 or ACSL3 or ACSBG2 or SLC27A2 or ACSL1 or ACSL6 or ACSL5

50. MAR00369, EC 6.2.1.3
   (9Z,12Z,15Z,18Z,21Z)-TPA + ATP + CoA -> (9Z,12Z,15Z,18Z,21Z)-tetracosapentaenoyl-CoA + AMP + PPi  (cytosol)
   Genes: ACSL4 or ACSBG1 or ACSL3 or ACSBG2 or SLC27A2 or ACSL1 or ACSL6 or ACSL5

51. MAR00373, EC 6.2.1.3
   (6Z,9Z,12Z,15Z,18Z,21Z)-THA + ATP + CoA -> (6Z,9Z,12Z,15Z,18Z,21Z)-tetracosahexaenoyl-CoA + AMP + PPi  (cytosol)
   Genes: ACSL4 or ACSBG1 or ACSL3 or ACSBG2 or SLC27A2 or ACSL1 or ACSL6 or ACSL5
   Evidence: PMID 9784915, 9784915

52. MAR00377, EC 6.2.1.3
   ATP + CoA + DHA -> (4Z,7Z,10Z,13Z,16Z,19Z)-docosahexaenoyl-CoA + AMP + PPi  (cytosol)
   Genes: ACSL4 or ACSBG1 or ACSL3 or ACSBG2 or SLC27A2 or ACSL1 or ACSL6 or ACSL5

53. MAR00381, EC 6.2.1.3
   (11Z,14Z,17Z)-eicosatrienoic acid + ATP + CoA -> (11Z,14Z,17Z)-eicosatrienoyl-CoA + AMP + PPi  (cytosol)
   Genes: ACSL4 or ACSBG1 or ACSL3 or ACSBG2 or SLC27A2 or ACSL1 or ACSL6 or ACSL5

54. MAR00385, EC 6.2.1.3
   13,16,19-docosatrienoic acid + ATP + CoA -> 13,16,19-docosatrienoyl-CoA + AMP + PPi  (cytosol)
   Genes: ACSL4 or ACSBG1 or ACSL3 or ACSBG2 or SLC27A2 or ACSL1 or ACSL6 or ACSL5

55. MAR00389, EC 6.2.1.3
   10,13,16,19-docosatetraenoic acid + ATP + CoA -> 10,13,16,19-docosatetraenoyl-CoA + AMP + PPi  (cytosol)
   Genes: ACSL4 or ACSBG1 or ACSL3 or ACSBG2 or SLC27A2 or ACSL1 or ACSL6 or ACSL5

56. MAR00393, EC 6.2.1.3
   12,15,18,21-tetracosatetraenoic acid + ATP + CoA -> 12,15,18,21-tetracosatetraenoyl-CoA + AMP + PPi  (cytosol)
   Genes: ACSL4 or ACSBG1 or ACSL3 or ACSBG2 or SLC27A2 or ACSL1 or ACSL6 or ACSL5

57. MAR00397, EC 6.2.1.3
   ATP + CoA + linoleate -> AMP + linoleoyl-CoA + PPi  (cytosol)
   Genes: ACSL4 or ACSBG1 or ACSL3 or ACSBG2 or SLC27A2 or ACSL1 or ACSL6 or ACSL5
   Evidence: PMID 8584017

58. MAR00401, EC 6.2.1.3
   ATP + CoA + gamma-linolenate -> AMP + gamma-linolenoyl-CoA + PPi  (cytosol)
   Genes: ACSL4 or ACSBG1 or ACSL3 or ACSBG2 or SLC27A2 or ACSL1 or ACSL6 or ACSL5
   Evidence: PMID 8584017

59. MAR00405, EC 6.2.1.3
   ATP + CoA + dihomo-gamma-linolenate -> AMP + dihomo-gamma-linolenoyl-CoA + PPi  (cytosol)
   Genes: ACSL4 or ACSBG1 or ACSL3 or ACSBG2 or SLC27A2 or ACSL1 or ACSL6 or ACSL5

60. Arachidonate:CoA ligase (AMP-forming), EC 6.2.1.3
   arachidonate + ATP + CoA -> AMP + arachidonyl-CoA + PPi  (cytosol)
   Genes: ACSL4 or ACSBG1 or ACSL3 or ACSBG2 or SLC27A2 or ACSL1 or ACSL6 or ACSL5
   Evidence: PMID 8584017, 12525535, 11889465

61. MAR00413, EC 6.2.1.3
   adrenic acid + ATP + CoA -> (7Z,10Z,13Z,16Z)-docosatetraenoyl-CoA + AMP + PPi  (cytosol)
   Genes: ACSL4 or ACSBG1 or ACSL3 or ACSBG2 or SLC27A2 or ACSL1 or ACSL6 or ACSL5

62. MAR00417, EC 6.2.1.3
   (9Z,12Z,15Z,18Z)-TTA + ATP + CoA -> (9Z,12Z,15Z,18Z)-tetracosatetraenoyl-CoA + AMP + PPi  (cytosol)
   Genes: ACSL4 or ACSBG1 or ACSL3 or ACSBG2 or SLC27A2 or ACSL1 or ACSL6 or ACSL5

63. MAR00421, EC 6.2.1.3
   (6Z,9Z,12Z,15Z,18Z)-TPA + ATP + CoA -> (6Z,9Z,12Z,15Z,18Z)-tetracosapentaenoyl-CoA + AMP + PPi  (cytosol)
   Genes: ACSL4 or ACSBG1 or ACSL3 or ACSBG2 or SLC27A2 or ACSL1 or ACSL6 or ACSL5
   Evidence: PMID 10479480, 9784915, 10479480, 9784915

64. MAR00425, EC 6.2.1.3
   (4Z,7Z,10Z,13Z,16Z)-DPA + ATP + CoA -> (4Z,7Z,10Z,13Z,16Z)-docosapentaenoyl-CoA + AMP + PPi  (cytosol)
   Genes: ACSL4 or ACSBG1 or ACSL3 or ACSBG2 or SLC27A2 or ACSL1 or ACSL6 or ACSL5

65. MAR00429, EC 6.2.1.3
   (11Z,14Z)-eicosadienoic acid + ATP + CoA -> (11Z,14Z)-eicosadienoyl-CoA + AMP + PPi  (cytosol)
   Genes: ACSL4 or ACSBG1 or ACSL3 or ACSBG2 or SLC27A2 or ACSL1 or ACSL6 or ACSL5

66. MAR00433, EC 6.2.1.3
   (13Z,16Z)-docosadienoic acid + ATP + CoA -> (13Z,16Z)-docosadienoyl-CoA + AMP + PPi  (cytosol)
   Genes: ACSL4 or ACSBG1 or ACSL3 or ACSBG2 or SLC27A2 or ACSL1 or ACSL6 or ACSL5

67. MAR00437, EC 6.2.1.3
   10,13,16-docosatriynoic acid + ATP + CoA -> 10,13,16-docosatrienoyl-CoA + AMP + PPi  (cytosol)
   Genes: ACSL4 or ACSBG1 or ACSL3 or ACSBG2 or SLC27A2 or ACSL1 or ACSL6 or ACSL5

Genes: ACSM3, ACSM2B, ACSM1, ACSM5, ACSM2A, ACSM4, ACSL4, ACSBG1, ACSL3, ACSBG2, SLC27A2, ACSL1, ACSL6, ACSL5, ACOT2, ACOT4